Oscillatoria-nigro-viridis (paromita98/RECONSTRUCTION-OF-GENOME-SCALE-METABOLIC-MODEL): glycolate and glyoxylate degradation III
Organism: an organism or community that the file does not name
3 reactions and 2 genes.

1. Glycolate oxidase (rxn08655_c0), EC 1.1.99.14
   Glycolate + Ubiquinone-8 → Glyoxalate + Ubiquinol-8  (cytosol)
   Genes: NC_019729_1_5627731_5629074 and NC_019729_1_765682_764438

2. Glycolate:(FAD) 2-oxidoreductase (rxn11933_c0), EC 1.1.99.14
   H+ + FAD + Glycolate → Glyoxalate + FADH2  (cytosol)
   Genes: NC_019729_1_5627731_5629074 and NC_019729_1_765682_764438

3. Glycolate dehydrogenase (NAD) (rxn34300_c0), EC 1.1.99.14
   NAD + Glycolate → H+ + Glyoxalate + NADH  (cytosol)
   Genes: NC_019729_1_5627731_5629074 and NC_019729_1_765682_764438